ecModel (SysBioChalmers/EnzymeConstrained_humanModels): Transport, extracellular (part 10 of 17)
Organism: Homo sapiens
3225 reactions and 372 genes.
The model file names no subsystems; reactions are grouped by the subsystem or pathway that their identifiers have in BiGG, VMH, KEGG or MetaCyc, so a group may be only a fragment of its pathway.

1770. Amino Acid-Polyamine-Organocation (Apc) Tcdb:2.A.3.8.1 (reversible) (r1650_REV)
   proline [cytosol] + threonine [extracellular] => proline [extracellular] + threonine [cytosol]
   Genes: SLC7A5

1771. HMR_5572
   threonine [cytosol] + valine [extracellular] => threonine [extracellular] + valine [cytosol]
   Genes: SLC7A5

1772. HMR_5785
   Na+ [extracellular] + serine [cytosol] + threonine [extracellular] => Na+ [cytosol] + serine [extracellular] + threonine [cytosol]
   Genes: SLC7A6 or SLC1A5 or SLC1A4

1773. HMR_5643
   Na+ [extracellular] + serine [extracellular] + valine [cytosol] => Na+ [cytosol] + serine [cytosol] + valine [extracellular]
   Genes: SLC7A6 or SLC7A5

1774. HMR_5695
   Na+ [extracellular] + serine [cytosol] + tyrosine [extracellular] => Na+ [cytosol] + serine [extracellular] + tyrosine [cytosol]
   Genes: SLC7A6

1775. HMR_5644
   Na+ [extracellular] + serine [extracellular] + threonine [cytosol] => Na+ [cytosol] + serine [cytosol] + threonine [extracellular]
   Genes: SLC7A6 or SLC1A5 or SLC1A4

1776. HMR_5770
   Na+ [extracellular] + serine [cytosol] + valine [extracellular] => Na+ [cytosol] + serine [extracellular] + valine [cytosol]
   Genes: SLC7A6

1777. HMR_6374
   H+ [extracellular] + serine [extracellular] => H+ [cytosol] + serine [cytosol]
   Genes: SLC36A1 or SLC36A4 or SLC36A3 or SLC36A2

1778. HMR_8687
   cystine [extracellular] + serine [cytosol] => cystine [cytosol] + serine [extracellular]
   Genes: SLC7A9 or SLC7A6 or SLC3A1

1779. HMR_6375
   Na+ [extracellular] + serine [extracellular] => Na+ [cytosol] + serine [cytosol]
   Genes: SLC6A15 or SLC38A1 or SLC38A2 or SLC38A4 or SLC6A19

1780. Amino Acid-Polyamine-Organocation (Apc) Tcdb:2.A.3.8.1 (reversible) (r1586_REV)
   serine [cytosol] + tryptophan [extracellular] => serine [extracellular] + tryptophan [cytosol]
   Genes: SLC7A5

1781. HMR_6381
   H+ [cytosol] + Na+ [extracellular] + serine [extracellular] => H+ [extracellular] + Na+ [cytosol] + serine [cytosol]
   Genes: SLC38A5 or SLC38A1 or SLC38A2 or SLC38A4

1782. Amino Acid-Polyamine-Organocation (Apc) Tcdb:2.A.3.8.1 (reversible) (r1588_REV)
   serine [cytosol] + tyrosine [extracellular] => serine [extracellular] + tyrosine [cytosol]
   Genes: SLC7A5

1783. HMR_8735
   H+ [cytosol] + 2 Na+ [extracellular] + serine [extracellular] => H+ [extracellular] + 2 Na+ [cytosol] + serine [cytosol]
   Genes: SLC38A5

1784. Amino Acid-Polyamine-Organocation (Apc) Tcdb:2.A.3.8.1 (reversible) (r1593_REV)
   serine [cytosol] + valine [extracellular] => serine [extracellular] + valine [cytosol]
   Genes: SLC7A5

1785. HMR_9600
   chloride [extracellular] + 2 Na+ [extracellular] + serine [extracellular] => chloride [cytosol] + 2 Na+ [cytosol] + serine [cytosol]
   Genes: SLC6A9

1786. Amino Acid-Polyamine-Organocation (Apc) Tcdb:2.A.3.8.1 (reversible) (r1594_REV)
   serine [cytosol] + threonine [extracellular] => serine [extracellular] + threonine [cytosol]
   Genes: SLC7A5

1787. Amino Acid-Polyamine-Organocation (Apc) Tcdb:2.A.3.8.1 (r1586)
   serine [extracellular] + tryptophan [cytosol] => serine [cytosol] + tryptophan [extracellular]
   Genes: SLC7A5

1788. HMR_5673
   Na+ [extracellular] + tryptophan [extracellular] + valine [cytosol] => Na+ [cytosol] + tryptophan [cytosol] + valine [extracellular]
   Genes: SLC7A6 or SLC7A5

1789. HMR_5529
   tryptophan [cytosol] + valine [extracellular] => tryptophan [extracellular] + valine [cytosol]
   Genes: SLC7A5 or ABCA1

1790. HMR_5674
   Na+ [extracellular] + threonine [cytosol] + tryptophan [extracellular] => Na+ [cytosol] + threonine [extracellular] + tryptophan [cytosol]
   Genes: SLC7A6 or SLC7A5

1791. HMR_5787
   Na+ [extracellular] + threonine [extracellular] + tryptophan [cytosol] => Na+ [cytosol] + threonine [cytosol] + tryptophan [extracellular]
   Genes: SLC7A6

1792. HMR_5704
   Na+ [extracellular] + threonine [cytosol] + tyrosine [extracellular] => Na+ [cytosol] + threonine [extracellular] + tyrosine [cytosol]
   Genes: SLC7A6

1793. HMR_5789
   Na+ [extracellular] + threonine [extracellular] + tyrosine [cytosol] => Na+ [cytosol] + threonine [cytosol] + tyrosine [extracellular]
   Genes: SLC7A6

1794. HMR_5779
   Na+ [extracellular] + threonine [cytosol] + valine [extracellular] => Na+ [cytosol] + threonine [extracellular] + valine [cytosol]
   Genes: SLC7A6

1795. HMR_5794
   Na+ [extracellular] + threonine [extracellular] + valine [cytosol] => Na+ [cytosol] + threonine [cytosol] + valine [extracellular]
   Genes: SLC7A6

1796. Amino Acid-Polyamine-Organocation (Apc) Tcdb:2.A.3.8.1 (r1594)
   serine [extracellular] + threonine [cytosol] => serine [cytosol] + threonine [extracellular]
   Genes: SLC7A5

1797. Transport of L-Threonine by Atb0 Transporter (THRATB0tc)
   chloride [extracellular] + 2 Na+ [extracellular] + threonine [extracellular] => chloride [cytosol] + 2 Na+ [cytosol] + threonine [cytosol]
   Genes: SLC6A14

1798. (reversible) (HMR_5470_REV)
   glycine [extracellular] + threonine [cytosol] => glycine [cytosol] + threonine [extracellular]
   Genes: SLC7A5 or SLC7A10 or SLC3A2

1799. (reversible) (HMR_5530_REV)
   threonine [extracellular] + tryptophan [cytosol] => threonine [cytosol] + tryptophan [extracellular]
   Genes: SLC7A5 or ABCA1

1800. (reversible) (HMR_5484_REV)
   alanine [extracellular] + threonine [cytosol] => alanine [cytosol] + threonine [extracellular]
   Genes: SLC7A5

1801. (reversible) (HMR_5547_REV)
   threonine [extracellular] + tyrosine [cytosol] => threonine [cytosol] + tyrosine [extracellular]
   Genes: SLC7A5 or SLC4A5

1802. (reversible) (HMR_5497_REV)
   glutamine [extracellular] + threonine [cytosol] => glutamine [cytosol] + threonine [extracellular]
   Genes: SLC7A5 or SLC7A10 or SLC3A2

1803. (reversible) (HMR_5572_REV)
   threonine [extracellular] + valine [cytosol] => threonine [cytosol] + valine [extracellular]
   Genes: SLC7A5

1804. (reversible) (HMR_5509_REV)
   serine [extracellular] + threonine [cytosol] => serine [cytosol] + threonine [extracellular]
   Genes: SLC7A5

1805. (reversible) (HMR_5520_REV)
   methionine [extracellular] + threonine [cytosol] => methionine [cytosol] + threonine [extracellular]
   Genes: SLC7A5

1806. (reversible) (HMR_5539_REV)
   phenylalanine [extracellular] + threonine [cytosol] => phenylalanine [cytosol] + threonine [extracellular]
   Genes: SLC7A5 or ABCA1

1807. (reversible) (HMR_5554_REV)
   cysteine [extracellular] + threonine [cytosol] => cysteine [cytosol] + threonine [extracellular]
   Genes: SLC7A5

1808. (reversible) (HMR_5560_REV)
   leucine [extracellular] + threonine [cytosol] => leucine [cytosol] + threonine [extracellular]
   Genes: SLC7A5

1809. (reversible) (HMR_5569_REV)
   asparagine [extracellular] + threonine [cytosol] => asparagine [cytosol] + threonine [extracellular]
   Genes: SLC7A5

1810. (reversible) (HMR_5576_REV)
   isoleucine [extracellular] + threonine [cytosol] => isoleucine [cytosol] + threonine [extracellular]
   Genes: SLC7A5

1811. HMR_5546
   tyrosine [cytosol] + valine [extracellular] => tyrosine [extracellular] + valine [cytosol]
   Genes: SLC7A5

1812. HMR_5697
   Na+ [extracellular] + tryptophan [cytosol] + tyrosine [extracellular] => Na+ [cytosol] + tryptophan [extracellular] + tyrosine [cytosol]
   Genes: SLC7A6

1813. Amino Acid-Polyamine-Organocation (Apc) Tcdb:2.A.3.8.1 (r1609)
   tryptophan [extracellular] + tyrosine [cytosol] => tryptophan [cytosol] + tyrosine [extracellular]
   Genes: SLC7A5

1814. HMR_5772
   Na+ [extracellular] + tryptophan [cytosol] + valine [extracellular] => Na+ [cytosol] + tryptophan [extracellular] + valine [cytosol]
   Genes: SLC7A6

1815. Amino Acid-Polyamine-Organocation (Apc) Tcdb:2.A.3.8.1 (r1614)
   tryptophan [extracellular] + valine [cytosol] => tryptophan [cytosol] + valine [extracellular]
   Genes: SLC7A5

1816. Transport of 3-Hydroxy-L-Kynurenine (HKYNRtr)
   tryptophan [cytosol] + 3-hydroxy-L-kynurenine [extracellular] => 3-hydroxy-L-kynurenine [cytosol] + tryptophan [extracellular]
   Genes: SLC7A5

1817. Transport of 3-Hydroxy-L-Kynurenine (reversible) (HKYNRtr_REV)
   3-hydroxy-L-kynurenine [cytosol] + tryptophan [extracellular] => tryptophan [cytosol] + 3-hydroxy-L-kynurenine [extracellular]
   Genes: SLC7A5

1818. (reversible) (HMR_5501_REV)
   serine [extracellular] + tryptophan [cytosol] => serine [cytosol] + tryptophan [extracellular]
   Genes: SLC7A5

1819. Transport of L-Tryptophan by Atb0 Transporter (TRPATB0tc)
   chloride [extracellular] + 2 Na+ [extracellular] + tryptophan [extracellular] => chloride [cytosol] + 2 Na+ [cytosol] + tryptophan [cytosol]
   Genes: SLC6A14

1820. Amino Acid-Polyamine-Organocation (Apc) Tcdb:2.A.3.8.1 (reversible) (r1609_REV)
   tryptophan [cytosol] + tyrosine [extracellular] => tryptophan [extracellular] + tyrosine [cytosol]
   Genes: SLC7A5

1821. Tyrptophan Transport by B0At3 (TRPB0AT3tc)
   chloride [extracellular] + Na+ [extracellular] + tryptophan [extracellular] => chloride [cytosol] + Na+ [cytosol] + tryptophan [cytosol]
   Genes: SLC6A18 or CLTRN

1822. Amino Acid-Polyamine-Organocation (Apc) Tcdb:2.A.3.8.1 (reversible) (r1614_REV)
   tryptophan [cytosol] + valine [extracellular] => tryptophan [extracellular] + valine [cytosol]
   Genes: SLC7A5

1823. L-Tryptophan Transport (TRPt)
   tryptophan [extracellular] => tryptophan [cytosol]
   Genes: SLC16A10 or SLC36A4

1824. L-Tryptophan Transport (reversible) (TRPt_REV)
   tryptophan [cytosol] => tryptophan [extracellular]
   Genes: SLC16A10 or SLC36A4

1825. (reversible) (HMR_5080_REV)
   tryptophan [extracellular] => tryptophan [cytosol]
   Genes: SLC7A2 or SLC7A8 or SLC7A5 or SLC16A10 or SLC36A1 or SLC7A1 or SLC43A1 or SLC7A7 or SLC7A3 or SLC43A2 or SLC3A2

1826. (reversible) (HMR_5524_REV)
   tryptophan [extracellular] + tyrosine [cytosol] => tryptophan [cytosol] + tyrosine [extracellular]
   Genes: SLC7A5

1827. HMR_5703
   Na+ [extracellular] + tyrosine [extracellular] + valine [cytosol] => Na+ [cytosol] + tyrosine [cytosol] + valine [extracellular]
   Genes: SLC7A6

1828. HMR_5774
   Na+ [extracellular] + tyrosine [cytosol] + valine [extracellular] => Na+ [cytosol] + tyrosine [extracellular] + valine [cytosol]
   Genes: SLC7A6

1829. L-Tyrosine Transport (TYRt)
   tyrosine [extracellular] => tyrosine [cytosol]
   Genes: SLC16A10

1830. Amino Acid-Polyamine-Organocation (Apc) Tcdb:2.A.3.8.1 (r1588)
   serine [extracellular] + tyrosine [cytosol] => serine [cytosol] + tyrosine [extracellular]
   Genes: SLC7A5

1831. Amino Acid-Polyamine-Organocation (Apc) Tcdb:2.A.3.8.1 (r1631)
   tyrosine [extracellular] + valine [cytosol] => tyrosine [cytosol] + valine [extracellular]
   Genes: SLC7A5

1832. (reversible) (HMR_5503_REV)
   serine [extracellular] + tyrosine [cytosol] => serine [cytosol] + tyrosine [extracellular]
   Genes: SLC7A5

1833. Transport of L-Tyrosine by Atb0 Transporter (TYRATB0tc)
   chloride [extracellular] + 2 Na+ [extracellular] + tyrosine [extracellular] => chloride [cytosol] + 2 Na+ [cytosol] + tyrosine [cytosol]
   Genes: SLC6A14

1834. (reversible) (HMR_5514_REV)
   methionine [extracellular] + tyrosine [cytosol] => methionine [cytosol] + tyrosine [extracellular]
   Genes: SLC7A5

1835. Tyrosine Transport by B0At3 (TYRB0AT3tc)
   chloride [extracellular] + Na+ [extracellular] + tyrosine [extracellular] => chloride [cytosol] + Na+ [cytosol] + tyrosine [cytosol]
   Genes: SLC6A18 or CLTRN

1836. (reversible) (HMR_5533_REV)
   phenylalanine [extracellular] + tyrosine [cytosol] => phenylalanine [cytosol] + tyrosine [extracellular]
   Genes: SLC7A5 or ABCA1

1837. (reversible) (HMR_5074_REV)
   tyrosine [extracellular] => tyrosine [cytosol]
   Genes: SLC7A2 or SLC7A8 or SLC7A5 or SLC16A10 or SLC36A1 or SLC7A1 or SLC43A1 or SLC7A7 or SLC7A3 or SLC43A2 or SLC3A2

1838. (reversible) (HMR_5542_REV)
   cysteine [extracellular] + tyrosine [cytosol] => cysteine [cytosol] + tyrosine [extracellular]
   Genes: SLC7A5

1839. (reversible) (HMR_5546_REV)
   tyrosine [extracellular] + valine [cytosol] => tyrosine [cytosol] + valine [extracellular]
   Genes: SLC7A5

1840. L-Tyrosine Transport (reversible) (TYRt_REV)
   tyrosine [cytosol] => tyrosine [extracellular]
   Genes: SLC16A10

1841. Amino Acid-Polyamine-Organocation (Apc) Tcdb:2.A.3.8.1 (reversible) (r1631_REV)
   tyrosine [cytosol] + valine [extracellular] => tyrosine [extracellular] + valine [cytosol]
   Genes: SLC7A5

1842. Amino Acid-Polyamine-Organocation (Apc) Tcdb:2.A.3.8.1 (r1593)
   serine [extracellular] + valine [cytosol] => serine [cytosol] + valine [extracellular]
   Genes: SLC7A5

1843. HMR_9598
   chloride [extracellular] + 2 Na+ [extracellular] + valine [extracellular] => chloride [cytosol] + 2 Na+ [cytosol] + valine [cytosol]
   Genes: SLC6A9

1844. (reversible) (HMR_5469_REV)
   glycine [extracellular] + valine [cytosol] => glycine [cytosol] + valine [extracellular]
   Genes: SLC7A5

1845. L-Valine Transport via Diffusion (Extracellular to Cytosol) (VALtec)
   valine [extracellular] => valine [cytosol]
   Genes: SLC43A1 or SLC43A2

1846. (reversible) (HMR_5483_REV)
   alanine [extracellular] + valine [cytosol] => alanine [cytosol] + valine [extracellular]
   Genes: SLC7A5

1847. Valine Transport by B0At3 (VALB0AT3tc)
   chloride [extracellular] + Na+ [extracellular] + valine [extracellular] => chloride [cytosol] + Na+ [cytosol] + valine [cytosol]
   Genes: SLC6A18 or CLTRN

1848. (reversible) (HMR_5496_REV)
   glutamine [extracellular] + valine [cytosol] => glutamine [cytosol] + valine [extracellular]
   Genes: SLC7A5

1849. (reversible) (HMR_5089_REV)
   valine [extracellular] => valine [cytosol]
   Genes: SLC7A2 or SLC7A8 or SLC7A5 or SLC36A1 or SLC7A1 or SLC43A1 or SLC7A7 or SLC7A3 or SLC43A2 or SLC3A2

1850. (reversible) (HMR_5508_REV)
   serine [extracellular] + valine [cytosol] => serine [cytosol] + valine [extracellular]
   Genes: SLC7A5

1851. (reversible) (HMR_5519_REV)
   methionine [extracellular] + valine [cytosol] => methionine [cytosol] + valine [extracellular]
   Genes: SLC7A5

1852. (reversible) (HMR_5529_REV)
   tryptophan [extracellular] + valine [cytosol] => tryptophan [cytosol] + valine [extracellular]
   Genes: SLC7A5 or ABCA1

1853. (reversible) (HMR_5538_REV)
   phenylalanine [extracellular] + valine [cytosol] => phenylalanine [cytosol] + valine [extracellular]
   Genes: SLC7A5 or ABCA1

1854. (reversible) (HMR_5553_REV)
   cysteine [extracellular] + valine [cytosol] => cysteine [cytosol] + valine [extracellular]
   Genes: SLC7A5

1855. (reversible) (HMR_5568_REV)
   asparagine [extracellular] + valine [cytosol] => asparagine [cytosol] + valine [extracellular]
   Genes: SLC7A5

1856. (reversible) (HMR_5574_REV)
   isoleucine [extracellular] + valine [cytosol] => isoleucine [cytosol] + valine [extracellular]
   Genes: SLC7A5

1857. L-Valine Transport via Diffusion (Extracellular to Cytosol) (reversible) (VALtec_REV)
   valine [cytosol] => valine [extracellular]
   Genes: SLC43A1 or SLC43A2

1858. Serine Transport by B0At3 (SERB0AT3tc)
   chloride [extracellular] + Na+ [extracellular] + serine [extracellular] => chloride [cytosol] + Na+ [cytosol] + serine [cytosol]
   Genes: SLC6A18 or CLTRN

1859. Transport of Proline via Pat4 (reversible) (PROPAT4te_REV)
   proline [cytosol] => proline [extracellular]
   Genes: SLC36A4

1860. Major Facilitator (Mfs) Tcdb:2.A.1.44.1 (reversible) (r2535_REV)
   homoserine [cytosol] => homoserine [extracellular]
   Genes: SLC43A1

1861. Transport of Glycylproline (reversible) (GLYPROt_REV)
   Glycylproline [extracellular] => Glycylproline [cytosol]

1862. Transport of Prolylglycine (reversible) (PROGLyt_REV)
   L-Prolinylglycine [extracellular] => L-Prolinylglycine [cytosol]

1863. Transport of L-Oh-Proline by the Apical Imino Amino Acid Transporters in Kidney And Intestine (4OHPROIMINOtc)
   chloride [extracellular] + 2 Na+ [extracellular] + trans-4-hydroxy-L-proline [extracellular] => chloride [cytosol] + 2 Na+ [cytosol] + trans-4-hydroxy-L-proline [cytosol]
   Genes: SLC6A20 or CLTRN

1864. HMR_9601
   beta-alanine [extracellular] + chloride [extracellular] + 2 Na+ [extracellular] => beta-alanine [cytosol] + chloride [cytosol] + 2 Na+ [cytosol]
   Genes: SLC6A6 or SLC6A9

1865. HMR_7736
   ATP [cytosol] + 3 beta-alanine [cytosol] + H2O [cytosol] => ADP [cytosol] + 3 beta-alanine [extracellular] + Pi [cytosol]
   Genes: SLC32A1

1866. HMR 9602 (HMR_9602)
   beta-alanine [extracellular] + 2 chloride [extracellular] + 3 Na+ [extracellular] => beta-alanine [cytosol] + 2 chloride [cytosol] + 3 Na+ [cytosol]
   Genes: SLC6A12

1867. B-Alanine Secretion via Secretory Vesicle (ATP Driven) (BALAVECSEC), EC 2.3.1.65
   ATP [cytosol] + beta-alanine [cytosol] + H2O [cytosol] => ADP [cytosol] + beta-alanine [extracellular] + H+ [cytosol] + Pi [cytosol]
   Genes: SLC32A1

1868. Transport of Beta Alanine by Pat1 in Renal And Intestinal Cells (BALAPAT1tc)
   beta-alanine [extracellular] + H+ [extracellular] => beta-alanine [cytosol] + H+ [cytosol]
   Genes: SLC36A1

1869. HMR 9613 (HMR_9613)
   4-aminobutyrate [extracellular] + chloride [extracellular] + 2 Na+ [extracellular] => 4-aminobutyrate [cytosol] + chloride [cytosol] + 2 Na+ [cytosol]
   Genes: SLC6A13 or SLC6A11 or SLC6A1

1870. HMR 9620 (HMR_9620)
   chloride [extracellular] + choline [extracellular] + Na+ [extracellular] => chloride [cytosol] + choline [cytosol] + Na+ [cytosol]
   Genes: SLC5A7

1871. HMR_4954
   choline [cytosol] => choline [extracellular]
   Genes: SLC44A1 or SLC22A2 or SLC44A2 or SLC44A5 or SLC44A3 or SLC22A1 or SLC22A5 or SLC44A4

1872. HMR_7734
   choline [extracellular] + Na+ [extracellular] => choline [cytosol] + Na+ [cytosol]
   Genes: SLC5A7

1873. Choline Uniport (reversible) (CHOLtu_REV)
   choline [cytosol] => choline [extracellular]
   Genes: SLC22A2 or SLC22A5

1874. Choline Uniport (CHOLtu)
   choline [extracellular] => choline [cytosol]
   Genes: SLC22A2 or SLC22A5

1875. (reversible) (HMR_4954_REV)
   choline [extracellular] => choline [cytosol]
   Genes: SLC44A1 or SLC22A2 or SLC44A2 or SLC44A5 or SLC44A3 or SLC22A1 or SLC22A5 or SLC44A4

1876. Chloride Transport via Hydroxide Antiport (2:1) (CLOHtex2), EC 2.7.3.2
   2 chloride [extracellular] + H2O [cytosol] => 2 chloride [cytosol] + H2O [extracellular]
   Genes: SLC26A6

1877. K+-Cl- Symport (KCCt)
   chloride [extracellular] + K+ [extracellular] => chloride [cytosol] + K+ [cytosol]
   Genes: SLC12A7 or SLC12A4 or SLC12A5 or SLC12A6

1878. Neurotransmitter:Sodium Symporter (Nss) Tcdb:2.A.22.3.3 (r1540), EC 2.3.1.86
   chloride [extracellular] + Na+ [extracellular] + taurine [extracellular] => chloride [cytosol] + Na+ [cytosol] + taurine [cytosol]
   Genes: SLC6A6

1879. Betaine Transport by Bgt (BETBGTtc)
   betaine [extracellular] + chloride [extracellular] + Na+ [extracellular] => betaine [cytosol] + chloride [cytosol] + Na+ [cytosol]
   Genes: SLC6A12

1880. Carnitine Transport by Atb0 (CRNATBtc)
   chloride [extracellular] + L-carnitine [extracellular] + 2 Na+ [extracellular] => chloride [cytosol] + L-carnitine [cytosol] + 2 Na+ [cytosol]
   Genes: SLC6A14

1881. HMR_8676
   L-carnitine [cytosol] => L-carnitine [extracellular]
   Genes: SLC22A4 or SLC22A5

1882. HMR_8677
   L-carnitine [extracellular] + Na+ [extracellular] => L-carnitine [cytosol] + Na+ [cytosol]
   Genes: SLC22A16 or SLC22A15 or SLC22A5

1883. L-Carnitine Outward Transport (H+ Antiport) (CRNtHa)
   H+ [extracellular] + L-carnitine [cytosol] => H+ [cytosol] + L-carnitine [extracellular]
   Genes: SLC22A4

1884. L-Carnitine Reversible Transport (CRNt)
   L-carnitine [extracellular] => L-carnitine [cytosol]
   Genes: SLC22A5

1885. Carnitine Transport by Ct2 (CRNCT2te)
   L-carnitine [cytosol] + Na+ [cytosol] => L-carnitine [extracellular] + Na+ [extracellular]
   Genes: SLC22A16

1886. (reversible) (HMR_8676_REV)
   L-carnitine [extracellular] => L-carnitine [cytosol]
   Genes: SLC22A4 or SLC22A5

1887. L-Carnitine Reversible Transport (reversible) (CRNt_REV)
   L-carnitine [cytosol] => L-carnitine [extracellular]
   Genes: SLC22A5

1888. Carnitine Transport by Ct2 (reversible) (CRNCT2te_REV)
   L-carnitine [extracellular] + Na+ [extracellular] => L-carnitine [cytosol] + Na+ [cytosol]
   Genes: SLC22A16

1889. GABA Transport by Bgt (GABABGTtc)
   4-aminobutyrate [extracellular] + chloride [extracellular] + Na+ [extracellular] => 4-aminobutyrate [cytosol] + chloride [cytosol] + Na+ [cytosol]
   Genes: SLC6A12

1890. Major Facilitator (Mfs) Tcdb:2.A.1.19.1 (reversible) (r2338_REV)
   acetylcholine [cytosol] => acetylcholine [extracellular]
   Genes: SLC22A1

1891. HMR 1897 (HMR_1897)
   ATP [endoplasmic reticulum] + bilirubin-monoglucuronoside [endoplasmic reticulum] + H2O [endoplasmic reticulum] => ADP [endoplasmic reticulum] + bilirubin-monoglucuronoside [extracellular] + Pi [endoplasmic reticulum]
   Genes: ABCC2 or ABCC1

1892. HMR_0004
   1-acylglycerol-chylomicron pool [extracellular] => 1-acylglycerol-chylomicron pool [cytosol]

1893. HMR 0019 (HMR_0019)
   cholesterol-ester pool [extracellular] => cholesterol-ester pool [lysosome]
   Genes: SCARB1

1894. HMR 0194 (HMR_0194)
   ATP [cytosol] + H2O [cytosol] + tridecylic acid [cytosol] => ADP [cytosol] + Pi [cytosol] + tridecylic acid [extracellular]
   Genes: ABCA1

1895. (arm) (arm_HMR_0191)
   tridecylic acid => pmet_HMR_0191  (extracellular)
   Genes: SLC27A6 or FABP3 or SLC27A1 or CD36 or SLC27A3 or FABP2 or FABP1 or FABP7 or FABP5 or SLC27A4 or FABP6 or FABP4 or FABP12 or FABP9

1896. HMR_0198
   ATP [cytosol] + H2O [cytosol] + myristic acid [cytosol] => ADP [cytosol] + myristic acid [extracellular] + Pi [cytosol]
   Genes: ABCA1

1897. (arm) (arm_HMR_0195)
   myristic acid => pmet_HMR_0195  (extracellular)
   Genes: SLC27A6 or FABP3 or SLC27A1 or CD36 or SLC27A3 or FABP2 or FABP1 or FABP7 or FABP5 or SLC27A4 or FABP6 or FABP4 or FABP12 or FABP9

1898. HMR_0202
   (9E)-tetradecenoic acid [cytosol] + ATP [cytosol] + H2O [cytosol] => (9E)-tetradecenoic acid [extracellular] + ADP [cytosol] + Pi [cytosol]
   Genes: ABCA1

1899. (arm) (arm_HMR_0199)
   (9E)-tetradecenoic acid => pmet_HMR_0199  (extracellular)
   Genes: SLC27A6 or FABP3 or SLC27A1 or CD36 or SLC27A3 or FABP2 or FABP1 or FABP7 or FABP5 or SLC27A4 or FABP6 or FABP4 or FABP12 or FABP9

1900. HMR 0207 (HMR_0207)
   (7Z)-tetradecenoic acid [cytosol] + ATP [cytosol] + H2O [cytosol] => (7Z)-tetradecenoic acid [extracellular] + ADP [cytosol] + Pi [cytosol]
   Genes: ABCA1

1901. (arm) (arm_HMR_0203)
   (7Z)-tetradecenoic acid => pmet_HMR_0203  (extracellular)
   Genes: SLC27A6 or FABP3 or SLC27A1 or CD36 or SLC27A3 or FABP2 or FABP1 or FABP7 or FABP5 or SLC27A4 or FABP6 or FABP4 or FABP12 or FABP9

1902. HMR 0211 (HMR_0211)
   ATP [cytosol] + H2O [cytosol] + physeteric acid [cytosol] => ADP [cytosol] + physeteric acid [extracellular] + Pi [cytosol]
   Genes: ABCA1

1903. (arm) (arm_HMR_0208)
   physeteric acid => pmet_HMR_0208  (extracellular)
   Genes: SLC27A6 or FABP3 or SLC27A1 or CD36 or SLC27A3 or FABP2 or FABP1 or FABP7 or FABP5 or SLC27A4 or FABP6 or FABP4 or FABP12 or FABP9

1904. HMR 0215 (HMR_0215)
   ATP [cytosol] + H2O [cytosol] + pentadecylic acid [cytosol] => ADP [cytosol] + pentadecylic acid [extracellular] + Pi [cytosol]
   Genes: ABCA1

1905. (arm) (arm_HMR_0212)
   pentadecylic acid => pmet_HMR_0212  (extracellular)
   Genes: SLC27A6 or FABP3 or SLC27A1 or CD36 or SLC27A3 or FABP2 or FABP1 or FABP7 or FABP5 or SLC27A4 or FABP6 or FABP4 or FABP12 or FABP9

1906. HMR_0224
   ATP [cytosol] + H2O [cytosol] + palmitate [cytosol] => ADP [cytosol] + palmitate [extracellular] + Pi [cytosol]
   Genes: ABCA1

1907. (arm) (arm_HMR_0216)
   palmitate => pmet_HMR_0216  (extracellular)
   Genes: SLC27A6 or FABP3 or SLC27A1 or CD36 or SLC27A3 or FABP2 or FABP1 or FABP7 or FABP5 or SLC27A4 or FABP6 or FABP4 or FABP12 or FABP9

1908. (arm) (arm_HMR_8939)
   Na+ + palmitate => pmet_HMR_8939  (extracellular)
   Genes: SLC27A6 or SLC27A1 or SLC27A3 or SLC27A4

1909. Transport of Hexadecanoate (No1) (PALFATPtcNo1)
   ATP [cytosol] + CoA [cytosol] + palmitate [extracellular] + 4.62963e-05 prot_Q6P1M0 [extracellular] => AMP [cytosol] + palmitoyl-CoA [cytosol] + PPi [cytosol]
   Genes: SLC27A4

1910. Fatty Acid Electroneutral Transport (reversible) (arm) (arm_FATP1t_REV)
   Na+ + palmitate => pmet_FATP1t_REV  (extracellular)
   Genes: SLC27A1 or SLC27A3 or SLC27A4

1911. HMR_0231
   ATP [cytosol] + H2O [cytosol] + palmitolate [cytosol] => ADP [cytosol] + palmitolate [extracellular] + Pi [cytosol]
   Genes: ABCA1

1912. (arm) (arm_HMR_0225)
   palmitolate => pmet_HMR_0225  (extracellular)
   Genes: SLC27A6 or FABP3 or SLC27A1 or CD36 or SLC27A3 or FABP2 or FABP1 or FABP7 or FABP5 or SLC27A4 or FABP6 or FABP4 or FABP12 or FABP9

1913. HMR 0235 (HMR_0235)
   7-palmitoleic acid [cytosol] + ATP [cytosol] + H2O [cytosol] => 7-palmitoleic acid [extracellular] + ADP [cytosol] + Pi [cytosol]
   Genes: ABCA1

1914. (arm) (arm_HMR_0232)
   7-palmitoleic acid => pmet_HMR_0232  (extracellular)
   Genes: SLC27A6 or FABP3 or SLC27A1 or CD36 or SLC27A3 or FABP2 or FABP1 or FABP7 or FABP5 or SLC27A4 or FABP6 or FABP4 or FABP12 or FABP9

1915. HMR 0239 (HMR_0239)
   ATP [cytosol] + H2O [cytosol] + margaric acid [cytosol] => ADP [cytosol] + margaric acid [extracellular] + Pi [cytosol]
   Genes: ABCA1

1916. (arm) (arm_HMR_0236)
   margaric acid => pmet_HMR_0236  (extracellular)
   Genes: SLC27A6 or FABP3 or SLC27A1 or CD36 or SLC27A3 or FABP2 or FABP1 or FABP7 or FABP5 or SLC27A4 or FABP6 or FABP4 or FABP12 or FABP9

1917. HMR 0243 (HMR_0243)
   (10Z)-heptadecenoic acid [cytosol] + ATP [cytosol] + H2O [cytosol] => (10Z)-heptadecenoic acid [extracellular] + ADP [cytosol] + Pi [cytosol]
   Genes: ABCA1

1918. (arm) (arm_HMR_0240)
   (10Z)-heptadecenoic acid => pmet_HMR_0240  (extracellular)
   Genes: SLC27A6 or FABP3 or SLC27A1 or CD36 or SLC27A3 or FABP2 or FABP1 or FABP7 or FABP5 or SLC27A4 or FABP6 or FABP4 or FABP12 or FABP9

1919. HMR 0247 (HMR_0247)
   9-heptadecylenic acid [cytosol] + ATP [cytosol] + H2O [cytosol] => 9-heptadecylenic acid [extracellular] + ADP [cytosol] + Pi [cytosol]
   Genes: ABCA1

1920. (arm) (arm_HMR_0244)
   9-heptadecylenic acid => pmet_HMR_0244  (extracellular)
   Genes: SLC27A6 or FABP3 or SLC27A1 or CD36 or SLC27A3 or FABP2 or FABP1 or FABP7 or FABP5 or SLC27A4 or FABP6 or FABP4 or FABP12 or FABP9

1921. HMR 0257 (HMR_0257)
   (13Z)-octadecenoic acid [cytosol] + ATP [cytosol] + H2O [cytosol] => (13Z)-octadecenoic acid [extracellular] + ADP [cytosol] + Pi [cytosol]
   Genes: ABCA1

1922. (arm) (arm_HMR_0254)
   (13Z)-octadecenoic acid => pmet_HMR_0254  (extracellular)
   Genes: SLC27A6 or FABP3 or SLC27A1 or CD36 or SLC27A3 or FABP2 or FABP1 or FABP7 or FABP5 or SLC27A4 or FABP6 or FABP4 or FABP12 or FABP9

1923. HMR 0261 (HMR_0261)
   ATP [cytosol] + cis-vaccenic acid [cytosol] + H2O [cytosol] => ADP [cytosol] + cis-vaccenic acid [extracellular] + Pi [cytosol]
   Genes: ABCA1

1924. (arm) (arm_HMR_0258)
   cis-vaccenic acid => pmet_HMR_0258  (extracellular)
   Genes: SLC27A6 or FABP3 or SLC27A1 or CD36 or SLC27A3 or FABP2 or FABP1 or FABP7 or FABP5 or SLC27A4 or FABP6 or FABP4 or FABP12 or FABP9

1925. HMR_0269
   ATP [cytosol] + elaidate [cytosol] + H2O [cytosol] => ADP [cytosol] + elaidate [extracellular] + Pi [cytosol]
   Genes: ABCA1

1926. (arm) (arm_HMR_0266)
   elaidate => pmet_HMR_0266  (extracellular)
   Genes: SLC27A6 or FABP3 or SLC27A1 or CD36 or SLC27A3 or FABP2 or FABP1 or FABP7 or FABP5 or SLC27A4 or FABP6 or FABP4 or FABP12 or FABP9

1927. HMR 0273 (HMR_0273)
   (7Z)-octadecenoic acid [cytosol] + ATP [cytosol] + H2O [cytosol] => (7Z)-octadecenoic acid [extracellular] + ADP [cytosol] + Pi [cytosol]
   Genes: ABCA1

1928. (arm) (arm_HMR_0270)
   (7Z)-octadecenoic acid => pmet_HMR_0270  (extracellular)
   Genes: SLC27A6 or FABP3 or SLC27A1 or CD36 or SLC27A3 or FABP2 or FABP1 or FABP7 or FABP5 or SLC27A4 or FABP6 or FABP4 or FABP12 or FABP9

1929. HMR 0277 (HMR_0277)
   (6Z,9Z)-octadecadienoic acid [cytosol] + ATP [cytosol] + H2O [cytosol] => (6Z,9Z)-octadecadienoic acid [extracellular] + ADP [cytosol] + Pi [cytosol]
   Genes: ABCA1

1930. (arm) (arm_HMR_0274)
   (6Z,9Z)-octadecadienoic acid => pmet_HMR_0274  (extracellular)
   Genes: SLC27A6 or FABP3 or SLC27A1 or CD36 or SLC27A3 or FABP2 or FABP1 or FABP7 or FABP5 or SLC27A4 or FABP6 or FABP4 or FABP12 or FABP9

1931. HMR 0281 (HMR_0281)
   ATP [cytosol] + H2O [cytosol] + nonadecylic acid [cytosol] => ADP [cytosol] + nonadecylic acid [extracellular] + Pi [cytosol]
   Genes: ABCA1

1932. (arm) (arm_HMR_0278)
   nonadecylic acid => pmet_HMR_0278  (extracellular)
   Genes: SLC27A6 or FABP3 or SLC27A1 or CD36 or SLC27A3 or FABP2 or FABP1 or FABP7 or FABP5 or SLC27A4 or FABP6 or FABP4 or FABP12 or FABP9

1933. HMR 0291 (HMR_0291)
   (13Z)-eicosenoic acid [cytosol] + ATP [cytosol] + H2O [cytosol] => (13Z)-eicosenoic acid [extracellular] + ADP [cytosol] + Pi [cytosol]
   Genes: ABCA1

1934. (arm) (arm_HMR_0288)
   (13Z)-eicosenoic acid => pmet_HMR_0288  (extracellular)
   Genes: SLC27A6 or FABP3 or SLC27A1 or CD36 or SLC27A3 or FABP2 or FABP1 or FABP7 or FABP5 or SLC27A4 or FABP6 or FABP4 or FABP12 or FABP9

1935. HMR_0295
   ATP [cytosol] + cis-gondoic acid [cytosol] + H2O [cytosol] => ADP [cytosol] + cis-gondoic acid [extracellular] + Pi [cytosol]
   Genes: ABCA1

1936. (arm) (arm_HMR_0292)
   cis-gondoic acid => pmet_HMR_0292  (extracellular)
   Genes: SLC27A6 or FABP3 or SLC27A1 or CD36 or SLC27A3 or FABP2 or FABP1 or FABP7 or FABP5 or SLC27A4 or FABP6 or FABP4 or FABP12 or FABP9

1937. HMR 0299 (HMR_0299)
   9-eicosenoic acid [cytosol] + ATP [cytosol] + H2O [cytosol] => 9-eicosenoic acid [extracellular] + ADP [cytosol] + Pi [cytosol]
   Genes: ABCA1

1938. (arm) (arm_HMR_0296)
   9-eicosenoic acid => pmet_HMR_0296  (extracellular)
   Genes: SLC27A6 or FABP3 or SLC27A1 or CD36 or SLC27A3 or FABP2 or FABP1 or FABP7 or FABP5 or SLC27A4 or FABP6 or FABP4 or FABP12 or FABP9

1939. HMR 0303 (HMR_0303)
   8,11-eicosadienoic acid [cytosol] + ATP [cytosol] + H2O [cytosol] => 8,11-eicosadienoic acid [extracellular] + ADP [cytosol] + Pi [cytosol]
   Genes: ABCA1

1940. (arm) (arm_HMR_0300)
   8,11-eicosadienoic acid => pmet_HMR_0300  (extracellular)
   Genes: SLC27A6 or FABP3 or SLC27A1 or CD36 or SLC27A3 or FABP2 or FABP1 or FABP7 or FABP5 or SLC27A4 or FABP6 or FABP4 or FABP12 or FABP9

1941. HMR 0307 (HMR_0307)
   ATP [cytosol] + H2O [cytosol] + mead acid [cytosol] => ADP [cytosol] + mead acid [extracellular] + Pi [cytosol]
   Genes: ABCA1

1942. (arm) (arm_HMR_0304)
   mead acid => pmet_HMR_0304  (extracellular)
   Genes: SLC27A6 or FABP3 or SLC27A1 or CD36 or SLC27A3 or FABP2 or FABP1 or FABP7 or FABP5 or SLC27A4 or FABP6 or FABP4 or FABP12 or FABP9

1943. HMR 0311 (HMR_0311)
   ATP [cytosol] + H2O [cytosol] + henicosanoic acid [cytosol] => ADP [cytosol] + henicosanoic acid [extracellular] + Pi [cytosol]
   Genes: ABCA1

1944. (arm) (arm_HMR_0308)
   henicosanoic acid => pmet_HMR_0308  (extracellular)
   Genes: SLC27A6 or FABP3 or SLC27A1 or CD36 or SLC27A3 or FABP2 or FABP1 or FABP7 or FABP5 or SLC27A4 or FABP6 or FABP4 or FABP12 or FABP9

1945. HMR 0317 (HMR_0317)
   ATP [cytosol] + behenic acid [cytosol] + H2O [cytosol] => ADP [cytosol] + behenic acid [extracellular] + Pi [cytosol]
   Genes: ABCA1

1946. (arm) (arm_HMR_0312)
   behenic acid => pmet_HMR_0312  (extracellular)
   Genes: SLC27A6 or FABP3 or SLC27A1 or CD36 or SLC27A3 or FABP2 or FABP1 or FABP7 or FABP5 or SLC27A4 or FABP6 or FABP4 or FABP12 or FABP9

1947. HMR 0321 (HMR_0321)
   ATP [cytosol] + cis-erucic acid [cytosol] + H2O [cytosol] => ADP [cytosol] + cis-erucic acid [extracellular] + Pi [cytosol]
   Genes: ABCA1

1948. (arm) (arm_HMR_0318)
   cis-erucic acid => pmet_HMR_0318  (extracellular)
   Genes: SLC27A6 or FABP3 or SLC27A1 or CD36 or SLC27A3 or FABP2 or FABP1 or FABP7 or FABP5 or SLC27A4 or FABP6 or FABP4 or FABP12 or FABP9

1949. HMR 0325 (HMR_0325)
   ATP [cytosol] + cis-cetoleic acid [cytosol] + H2O [cytosol] => ADP [cytosol] + cis-cetoleic acid [extracellular] + Pi [cytosol]
   Genes: ABCA1

1950. (arm) (arm_HMR_0322)
   cis-cetoleic acid => pmet_HMR_0322  (extracellular)
   Genes: SLC27A6 or FABP3 or SLC27A1 or CD36 or SLC27A3 or FABP2 or FABP1 or FABP7 or FABP5 or SLC27A4 or FABP6 or FABP4 or FABP12 or FABP9

1951. HMR 0329 (HMR_0329)
   ATP [cytosol] + H2O [cytosol] + tricosanoic acid [cytosol] => ADP [cytosol] + Pi [cytosol] + tricosanoic acid [extracellular]
   Genes: ABCA1

1952. (arm) (arm_HMR_0326)
   tricosanoic acid => pmet_HMR_0326  (extracellular)
   Genes: SLC27A6 or FABP3 or SLC27A1 or CD36 or SLC27A3 or FABP2 or FABP1 or FABP7 or FABP5 or SLC27A4 or FABP6 or FABP4 or FABP12 or FABP9

1953. HMR_0335
   ATP [cytosol] + H2O [cytosol] + lignocerate [cytosol] => ADP [cytosol] + lignocerate [extracellular] + Pi [cytosol]
   Genes: ABCA1

1954. (arm) (arm_HMR_0330)
   lignocerate => pmet_HMR_0330  (extracellular)
   Genes: SLC27A6 or FABP3 or SLC27A1 or CD36 or SLC27A3 or FABP2 or FABP1 or FABP7 or FABP5 or SLC27A4 or FABP6 or FABP4 or FABP12 or FABP9

1955. (arm) (arm_HMR_8946)
   lignocerate + Na+ => pmet_HMR_8946  (extracellular)
   Genes: SLC27A6 or SLC27A1 or SLC27A3 or SLC27A4

1956. Lignocerate Transport by FATP (arm) (arm_LGNCFATPtc)
   ATP [cytosol] + CoA [cytosol] + lignocerate [extracellular] => pmet_LGNCFATPtc [cytosol]
   Genes: SLC27A1 or SLC27A2

1957. Fatty Acid Electroneutral Transport (reversible) (arm) (arm_FATP8t_REV)
   lignocerate + Na+ => pmet_FATP8t_REV  (extracellular)
   Genes: SLC27A5 or SLC27A2

1958. HMR_0339
   ATP [cytosol] + H2O [cytosol] + nervonic acid [cytosol] => ADP [cytosol] + nervonic acid [extracellular] + Pi [cytosol]
   Genes: ABCA1

1959. (arm) (arm_HMR_0336)
   nervonic acid => pmet_HMR_0336  (extracellular)
   Genes: SLC27A6 or FABP3 or SLC27A1 or CD36 or SLC27A3 or FABP2 or FABP1 or FABP7 or FABP5 or SLC27A4 or FABP6 or FABP4 or FABP12 or FABP9

1960. (arm) (arm_HMR_8947)
   Na+ + nervonic acid => pmet_HMR_8947  (extracellular)
   Genes: SLC27A6 or SLC27A1 or SLC27A3 or SLC27A4

1961. Transport of 15-Tetracosenoate, Diffusion (arm) (arm_NRVNCABCt)
   ATP [cytosol] + H2O [cytosol] + nervonic acid [extracellular] => pmet_NRVNCABCt [cytosol]
   Genes: SLC27A5 or SLC27A6 or SLC27A1 or SLC27A2 or SLC27A3 or SLC27A4

1962. Fatty Acid Electroneutral Transport (reversible) (arm) (arm_FATP9t_REV)
   Na+ + nervonic acid => pmet_FATP9t_REV  (extracellular)
   Genes: SLC27A5 or SLC27A2

1963. HMR 0343 (HMR_0343)
   ATP [cytosol] + cerotic acid [cytosol] + H2O [cytosol] => ADP [cytosol] + cerotic acid [extracellular] + Pi [cytosol]
   Genes: ABCA1

1964. (arm) (arm_HMR_0340)
   cerotic acid => pmet_HMR_0340  (extracellular)
   Genes: SLC27A6 or FABP3 or SLC27A1 or CD36 or SLC27A3 or FABP2 or FABP1 or FABP7 or FABP5 or SLC27A4 or FABP6 or FABP4 or FABP12 or FABP9

1965. HMR 0347 (HMR_0347)
   ATP [cytosol] + H2O [cytosol] + ximenic acid [cytosol] => ADP [cytosol] + Pi [cytosol] + ximenic acid [extracellular]
   Genes: ABCA1

1966. (arm) (arm_HMR_0344)
   ximenic acid => pmet_HMR_0344  (extracellular)
   Genes: SLC27A6 or FABP3 or SLC27A1 or CD36 or SLC27A3 or FABP2 or FABP1 or FABP7 or FABP5 or SLC27A4 or FABP6 or FABP4 or FABP12 or FABP9

1967. HMR_0351
   ATP [cytosol] + H2O [cytosol] + linolenate [cytosol] => ADP [cytosol] + linolenate [extracellular] + Pi [cytosol]
   Genes: ABCA1

1968. (arm) (arm_HMR_0348)
   linolenate => pmet_HMR_0348  (extracellular)
   Genes: SLC27A6 or FABP3 or SLC27A1 or CD36 or SLC27A3 or FABP2 or FABP1 or FABP7 or FABP5 or SLC27A4 or FABP6 or FABP4 or FABP12 or FABP9

1969. HMR_0355
   ATP [cytosol] + H2O [cytosol] + stearidonic acid [cytosol] => ADP [cytosol] + Pi [cytosol] + stearidonic acid [extracellular]
   Genes: ABCA1

1970. (arm) (arm_HMR_0352)
   stearidonic acid => pmet_HMR_0352  (extracellular)
   Genes: SLC27A6 or FABP3 or SLC27A1 or CD36 or SLC27A3 or FABP2 or FABP1 or FABP7 or FABP5 or SLC27A4 or FABP6 or FABP4 or FABP12 or FABP9

1971. HMR 0359 (HMR_0359)
   ATP [cytosol] + H2O [cytosol] + omega-3-arachidonic acid [cytosol] => ADP [cytosol] + omega-3-arachidonic acid [extracellular] + Pi [cytosol]
   Genes: ABCA1

1972. (arm) (arm_HMR_0356)
   omega-3-arachidonic acid => pmet_HMR_0356  (extracellular)
   Genes: SLC27A6 or FABP3 or SLC27A1 or CD36 or SLC27A3 or FABP2 or FABP1 or FABP7 or FABP5 or SLC27A4 or FABP6 or FABP4 or FABP12 or FABP9

1973. HMR 0363 (HMR_0363)
   ATP [cytosol] + EPA [cytosol] + H2O [cytosol] => ADP [cytosol] + EPA [extracellular] + Pi [cytosol]
   Genes: ABCA1

1974. (arm) (arm_HMR_0360)
   EPA => pmet_HMR_0360  (extracellular)
   Genes: SLC27A6 or FABP3 or SLC27A1 or CD36 or SLC27A3 or FABP2 or FABP1 or FABP7 or FABP5 or SLC27A4 or FABP6 or FABP4 or FABP12 or FABP9

1975. HMR 0367 (HMR_0367)
   ATP [cytosol] + DPA [cytosol] + H2O [cytosol] => ADP [cytosol] + DPA [extracellular] + Pi [cytosol]
   Genes: ABCA1

1976. (arm) (arm_HMR_0364)
   DPA => pmet_HMR_0364  (extracellular)
   Genes: SLC27A6 or FABP3 or SLC27A1 or CD36 or SLC27A3 or FABP2 or FABP1 or FABP7 or FABP5 or SLC27A4 or FABP6 or FABP4 or FABP12 or FABP9

1977. HMR 0371 (HMR_0371)
   (9Z,12Z,15Z,18Z,21Z)-TPA [cytosol] + ATP [cytosol] + H2O [cytosol] => (9Z,12Z,15Z,18Z,21Z)-TPA [extracellular] + ADP [cytosol] + Pi [cytosol]
   Genes: ABCA1

1978. (arm) (arm_HMR_0368)
   (9Z,12Z,15Z,18Z,21Z)-TPA => pmet_HMR_0368  (extracellular)
   Genes: SLC27A6 or FABP3 or SLC27A1 or CD36 or SLC27A3 or FABP2 or FABP1 or FABP7 or FABP5 or SLC27A4 or FABP6 or FABP4 or FABP12 or FABP9

1979. HMR 0375 (HMR_0375)
   (6Z,9Z,12Z,15Z,18Z,21Z)-THA [cytosol] + ATP [cytosol] + H2O [cytosol] => (6Z,9Z,12Z,15Z,18Z,21Z)-THA [extracellular] + ADP [cytosol] + Pi [cytosol]
   Genes: ABCA1

1980. (arm) (arm_HMR_0372)
   (6Z,9Z,12Z,15Z,18Z,21Z)-THA => pmet_HMR_0372  (extracellular)
   Genes: SLC27A6 or FABP3 or SLC27A1 or CD36 or SLC27A3 or FABP2 or FABP1 or FABP7 or FABP5 or SLC27A4 or FABP6 or FABP4 or FABP12 or FABP9

1981. HMR_0379
   ATP [cytosol] + DHA [cytosol] + H2O [cytosol] => ADP [cytosol] + DHA [extracellular] + Pi [cytosol]
   Genes: ABCA1